De Novo Triacylglycerol Biosynthesis TG(20:0/18:4(6Z,9Z,12Z,15Z)/22:1(13Z)) (SMP0152971)

Organism: Bos taurus
Category: Metabolite Pathway / Metabolic
Propagated by homology from SMP0019372

Reactions among these elements:
1. Dihydroxyacetone phosphate + NADH => Glycerol 3-phosphate + NAD; enzyme: Glycerol-3-phosphate dehydrogenase [NAD(+)], cytoplasmic (GPD1)
2. Eicosanoyl-CoA + Glycerol 3-phosphate => Coenzyme A + LysoPA(20:0/0:0); enzyme: Glycerol-3-phosphate acyltransferase (GNPAT)
3. LysoPA(20:0/0:0) + Stearidonoyl-CoA => Coenzyme A + PA(20:0/18:4(6Z,9Z,12Z,15Z)); enzyme: 1-Acyl-sn-glycerol-3-phosphate acyltransferase
4. PA(20:0/18:4(6Z,9Z,12Z,15Z)) + Water => DG(20:0/18:4(6Z,9Z,12Z,15Z)/0:0) + Phosphate; enzyme: Phosphatidate phosphatase
5. DG(20:0/18:4(6Z,9Z,12Z,15Z)/0:0) + Erucoyl-CoA => TG(20:0/18:4(6Z,9Z,12Z,15Z)/22:1(13Z)) + Coenzyme A; enzyme: Diacylglycerol O-acyltransferase

Proteins:
Glycerol-3-phosphate dehydrogenase [NAD(+)], cytoplasmic (GPD1, Q5EA88)

Metabolites:
Coenzyme A; DG(20:0/18:4(6Z,9Z,12Z,15Z)/0:0); Dihydroxyacetone phosphate; Eicosanoyl-CoA; Erucoyl-CoA; Glycerol 3-phosphate; Hydrogen Ion; LysoPA(20:0/0:0); NAD; NADH; PA(20:0/18:4(6Z,9Z,12Z,15Z)); Phosphate; Stearidonoyl-CoA; TG(20:0/18:4(6Z,9Z,12Z,15Z)/22:1(13Z)); Water

Summary:
A triglyceride (TG, triacylglycerol, TAG, or triacylglyceride) is an ester derived from glycerol and three fatty acids. Triglycerides are the main constituents of body fat in humans and other animals, as well as vegetable fat. They are also present in the blood to enable the bidirectional transference of adipose fat and blood glucose from the liver, and are a major component of human skin oils. (Wikipedia) De novo biosynthesis of triglycerides is also known as the phosphatidic acid pathway, and it is mainly associated with the liver and adipose tissue. All membrane-localized enzymes are coloured dark green in the image. First, dihydroxyacetone phosphate (or glycerone phosphate) from glycolysis is used by the cytosolic enzyme glycerol-3-phosphate dehydrogenase [NAD(+)] to synthesize sn-glycerol 3-phosphate. Second, the mitochondrial outer membrane enzyme glycerol-3-phosphate acyltransferase esterifies an acyl-group to the sn-1 position of sn-glycerol 3-phosphate to form 1-acyl-sn-glycerol 3-phosphate (lysophosphatidic acid or LPA). The next three steps are localized to the endoplasmic reticulum membrane. The enzyme 1-acyl-sn-glycerol-3-phosphate acyltransferase converts LPA into phosphatidic acid (1,2-diacyl-sn-glycerol 3-phosphate) by esterifying an acyl-group to the sn-2 position of the glycerol backbone. Next, magnesium-dependent phosphatidate phosphatase catalyzes the conversion of phosphatidic acid into diacylglycerol. Last, the enzyme diacylglycerol O-acyltransferase synthesizes triacylglycerol from diacylglycerol and a fatty acyl-CoA.

References:
PMID 16305752, PMID 16276094, PMID 11860120, PMID 19393038, PMID 11827942, PMID 12077321